Histidine metabolism in Bacillus megaterium MSP20 1
Subsystem of EMBL GEMs Bacillus megaterium MSP20 1, a genome-scale metabolic model of Bacillus megaterium MSP20 1. It holds 14 reactions and 14 genes.
The model file names no subsystems; reactions are grouped by the subsystem or pathway that their identifiers have in BiGG, VMH, KEGG or MetaCyc, so a group may be only a fragment of its pathway.

reaction | equation | compartment | EC | gene rule | PMID
Allantoate amidinohydrolase  reversible | Allantoate + H2O <-> (-)-Ureidoglycolate + Urea | cytosol | 3.5.3.4 | - | -
1-(5-phosphoribosyl)-5-[(5-phosphoribosylamino)methylideneamino)imidazole-4-carboxamide isomerase | 1-(5-Phosphoribosyl)-5-[(5-phosphoribosylamino)methylideneamino]imidazole-4-carboxamide <-> 5-[(5-phospho-1-deoxyribulos-1-ylamino)methylideneamino]-1-(5-phosphoribosyl)imidazole-4-carboxamide | cytosol | 5.3.1.16 | WP_026683104.1 | -
Imidazole-glycerol-3-phosphate synthase | L-Glutamine + 5-[(5-phospho-1-deoxyribulos-1-ylamino)methylideneamino]-1-(5-phosphoribosyl)imidazole-4-carboxamide -> 5-Amino-1-(5-Phospho-D-ribosyl)imidazole-4-carboxamide + D-erythro-1-(Imidazol-4-yl)glycerol 3-phosphate + L-Glutamate + H+ | cytosol | 4.1.3.- | WP_026683103.1 or (WP_026683103.1 and WP_026683105.1) | -
Imidazoleglycerol-phosphate dehydratase | D-erythro-1-(Imidazol-4-yl)glycerol 3-phosphate -> H2O + 3-(Imidazol-4-yl)-2-oxopropyl phosphate | cytosol | 4.2.1.19 | WP_026683106.1 | -
Histidinol-phosphate transaminase | L-Glutamate + 3-(Imidazol-4-yl)-2-oxopropyl phosphate -> 2-Oxoglutarate + L-Histidinol phosphate | cytosol | 2.6.1.9 | WP_026683101.1 | -
Histidinol-phosphatase | H2O + L-Histidinol phosphate -> L-Histidinol + Phosphate | cytosol | 3.1.3.15 | WP_026683110.1 | -
Histidinol dehydrogenase | H2O + L-Histidinol + 2 NAD+ -> 3 H+ + L-Histidine + 2 NADH | cytosol | 1.1.1.23 | WP_034679941.1 | -
Histidase r | L-Histidine -> Ammonium + Urocanate | cytosol | 4.3.1.3 | WP_026682424.1 | -
Urocanase | H2O + Urocanate -> 4-Imidazolone-5-propanoate | cytosol | 4.2.1.49 | WP_026682427.1 | -
Imidazolonepropionase | H2O + 4-Imidazolone-5-propanoate -> H+ + N-Formimidoyl-L-glutamate | cytosol | 3.5.2.7 | WP_026682426.1 | -
Formimidoylglutamase | H+ + H2O + N-Formimidoyl-L-glutamate -> L-Glutamate + Formamide | cytosol | 3.5.3.8 | WP_026679605.1 | -
Phosphoribosylpyrophosphate synthetase | ATP + Alpha-D-Ribose 5-phosphate <-> AMP + H+ + 5-Phospho-alpha-D-ribose 1-diphosphate | cytosol | 2.7.6.1 | WP_026680177.1 | -
ATP phosphoribosyltransferase | ATP + 5-Phospho-alpha-D-ribose 1-diphosphate -> Diphosphate + 1-(5-Phosphoribosyl)-ATP | cytosol | 2.4.2.17 | WP_026683108.1 | -
Phosphoribosyl-ATP pyrophosphatase | H2O + 1-(5-Phosphoribosyl)-ATP -> H+ + Diphosphate + 1-(5-Phosphoribosyl)-AMP | cytosol | 3.6.1.31 | WP_026683102.1 | -

Genes: WP_026683108.1, WP_026679605.1, WP_026682424.1, WP_034679941.1, WP_026683110.1, WP_026683101.1, WP_026683103.1, WP_026683105.1, WP_026683106.1, WP_026682426.1, WP_026683102.1, WP_026683104.1, WP_026680177.1, WP_026682427.1